Rhodobacter_sphaeroides_metabolic_model_iRsp1140 (Fxe/biomodels): Transport, inner membrane (part 2 of 2)
Organism: Cereibacter sphaeroides
231 reactions and 278 genes.

120. 5'-Methylthioadenosine  via proton symport
   5'-Methylthioadenosine [periplasm] + H [periplasm] <=> 5'-Methylthioadenosine [cytosol] + H [cytosol]
   Genes: ?

121. Glycolaldehyde  via proton symport
   Glycolaldehyde [periplasm] + H [periplasm] <=> Glycolaldehyde [cytosol] + H [cytosol]
   Genes: ?

122. Methanethiol  via proton symport
   Methanethiol [periplasm] + H [periplasm] <=> Methanethiol [cytosol] + H [cytosol]
   Genes: ?

123. meso-Tartaric acid  via proton symport
   meso-Tartaricacid [periplasm] + H [periplasm] <=> meso-Tartaricacid [cytosol] + H [cytosol]
   Genes: ?

124. 4-Coumarate  via proton symport
   4-Coumarate [periplasm] + H [periplasm] <=> 4-Coumarate [cytosol] + H [cytosol]
   Genes: ?

125. Selenide  via proton symport
   Selenide [periplasm] + H [periplasm] <=> Selenide [cytosol] + H [cytosol]
   Genes: ?

126. 5-Methylcytosine  via proton symport
   5-Methylcytosine [periplasm] + H [periplasm] <=> 5-Methylcytosine [cytosol] + H [cytosol]
   Genes: ?

127. Aminoacetaldehyde  via proton symport
   Aminoacetaldehyde [periplasm] + H [periplasm] <=> Aminoacetaldehyde [cytosol] + H [cytosol]
   Genes: ?

128. Ethanolamine  via proton symport
   Ethanolamine [periplasm] + H [periplasm] <=> Ethanolamine [cytosol] + H [cytosol]
   Genes: ?

129. ABC Dethiobiotin transporter
   ATP [cytosol] + H2O [cytosol] + Dethiobiotin [periplasm] => ADP [cytosol] + H [cytosol] + Orthophosphate [cytosol] + Dethiobiotin [cytosol]
   Genes: ?

130. 5'-Deoxyadenosine  via proton symport
   5'-Deoxyadenosine [periplasm] + H [periplasm] <=> 5'-Deoxyadenosine [cytosol] + H [cytosol]
   Genes: ?

131. 3-Sulfopyruvate  via proton symport
   3-Sulfopyruvate [periplasm] + H [periplasm] <=> 3-Sulfopyruvate [cytosol] + H [cytosol]
   Genes: ?

132. 4-Aminobutyraldehyde  via proton symport
   4-Aminobutyraldehyde [periplasm] + H [periplasm] <=> 4-Aminobutyraldehyde [cytosol] + H [cytosol]
   Genes: ?

133. ABC D-Proline transporter
   ATP [cytosol] + H2O [cytosol] + D-Proline [periplasm] => ADP [cytosol] + H [cytosol] + Orthophosphate [cytosol] + D-Proline [cytosol]
   Genes: ?

134. 3'-UMP transport via proton symport
   3'-UMP [periplasm] + H [periplasm] <=> 3'-UMP [cytosol] + H [cytosol]
   Genes: ?

135. 3'-GMP transport via proton symport
   3'-GMP [periplasm] + H [periplasm] <=> 3'-GMP [cytosol] + H [cytosol]
   Genes: ?

136. 3'-CMP transport via proton symport
   3'-CMP [periplasm] + H [periplasm] <=> 3'-CMP [cytosol] + H [cytosol]
   Genes: ?

137. Sulfite  via proton symport
   Sulfite [periplasm] + H [periplasm] => Sulfite [cytosol] + H [cytosol]
   Genes: ?

138. 2-Hydroxybutanoic acid transport via proton symport
   2-Hydroxybutanoic acid [periplasm] + H [periplasm] <=> 2-Hydroxybutanoic acid [cytosol] + H [cytosol]
   Genes: ?

139. 2-Methylmaleate transport via proton symport
   2-Methylmaleate [periplasm] + H [periplasm] <=> 2-Methylmaleate [cytosol] + H [cytosol]
   Genes: ?

140. (S,S)-Tartaric acid transport via proton symport
   (S,S)-Tartaric acid [periplasm] + H [periplasm] <=> (S,S)-Tartaric acid [cytosol] + H [cytosol]
   Genes: ?

141. 3-Oxalomalate transport via proton symport
   3-Oxalomalate [periplasm] + H [periplasm] <=> 3-Oxalomalate [cytosol] + H [cytosol]
   Genes: ?

142. Palatinose transport via proton symport
   Palatinose [periplasm] + H [periplasm] <=> Palatinose [cytosol] + H [cytosol]
   Genes: ?

143. (R,R)-Tartaric acid transport via proton symport
   (R,R)-Tartaric acid [periplasm] + H [periplasm] <=> (R,R)-Tartaricacid [cytosol] + H [cytosol]
   Genes: ?

144. (S)-2-Methylmalate transport via proton symport
   Citramalate [periplasm] + H [periplasm] <=> Citramalate [cytosol] + H [cytosol]
   Genes: ?

145. Dextrin transport via proton symport
   Dextrin [periplasm] + H [periplasm] <=> Dextrin [cytosol] + H [cytosol]
   Genes: ?

146. 4-Hydroxyphenylacetate transport via proton symport
   4-Hydroxyphenylacetate [periplasm] + H [periplasm] <=> 4-Hydroxyphenylacetate [cytosol] + H [cytosol]
   Genes: ?

147. Tyramine transport via proton symport
   Tyramine [periplasm] + H [periplasm] <=> Tyramine [cytosol] + H [cytosol]
   Genes: ?

148. Acetoin transport via proton symport
   Acetoin [periplasm] + H [periplasm] <=> Acetoin [cytosol] + H [cytosol]
   Genes: ?

149. 5-Aminopentanoate transport via proton symport
   5-Aminopentanoate [periplasm] + H [periplasm] <=> 5-Aminopentanoate [cytosol] + H [cytosol]
   Genes: ?

150. Malonate transport via proton symport
   Malonate [periplasm] + H [periplasm] <=> Malonate [cytosol] + H [cytosol]
   Genes: ?

151. 4-Aminobutanoate transport via proton symport
   4-Aminobutanoate [periplasm] + H [periplasm] <=> 4-Aminobutanoate [cytosol] + H [cytosol]
   Genes: ?

152. D-Galacturonate transport via proton symport
   D-Galacturonate [periplasm] + H [periplasm] <=> D-Galacturonate [cytosol] + H [cytosol]
   Genes: ?

153. Uridine ABC transporter
   ATP [cytosol] + H2O [cytosol] + Uridine [periplasm] => ADP [cytosol] + H [cytosol] + Orthophosphate [cytosol] + Uridine [cytosol]
   Genes: RSP_2208 and RSP_2209 and RSP_2210 and RSP_2211

154. Inosine transport via proton symport
   Inosine [periplasm] + H [periplasm] <=> Inosine [cytosol] + H [cytosol]
   Genes: ?

155. Thymidine transport via proton symport
   Thymidine [periplasm] + H [periplasm] <=> Thymidine [cytosol] + H [cytosol]
   Genes: ?

156. Butanoic acid transport via proton symport
   Butanoic acid [periplasm] + H [periplasm] <=> Butanoic acid [cytosol] + H [cytosol]
   Genes: ?

157. Acetoacetate transport via proton symport
   Acetoacetate [periplasm] + H [periplasm] <=> Acetoacetate [cytosol] + H [cytosol]
   Genes: ?

158. ?-Hydroxy Butyric Acid transport via proton symport
   β-Hydroxy Butyric Acid [periplasm] + H [periplasm] <=> β-Hydroxy Butyric Acid [cytosol] + H [cytosol]
   Genes: ?

159. 5-Dehydro-D-gluconate transport via proton symport
   5-Dehydro-D-gluconate [periplasm] + H [periplasm] <=> 5-Dehydro-D-gluconate [cytosol] + H [cytosol]
   Genes: ?

160. D-Galactonolactone transport via proton symport
   D-Galactonolactone [periplasm] + H [periplasm] <=> D-Galactonolactone [cytosol] + H [cytosol]
   Genes: ?

161. ABC Glycyl-L-Proline transporter
   ATP [cytosol] + H2O [cytosol] + Glycyl-L-Proline [periplasm] => ADP [cytosol] + H [cytosol] + Orthophosphate [cytosol] + Glycyl-L-Proline [cytosol]
   Genes: (RSP_0804 and RSP_0805 and RSP_0806 and RSP_0807) or (RSP_0803 and RSP_0805 and RSP_0806 and RSP_0807) or (RSP_1451 and RSP_1452 and RSP_1453 and RSP_1454) or (RSP_3524 and RSP_3523 and RSP_3522 and RSP_3520) or (RSP_3525 and RSP_3523 and RSP_3522 and RSP_3520) or (RSP_3248 and RSP_3249 and RSP_3250 and RSP_3251) or (RSP_3255 and RSP_3257 and RSP_3258 and RSP_3252) or (RSP_0704 and RSP_0703 and RSP_0702 and RSP_0701) or (RSP_3231 and RSP_3232 and RSP_3235 and RSP_3236) or (RSP_3231 and RSP_3232 and RSP_3235 and RSP_3235) or (RSP_2702 and RSP_2700 and RSP_2701 and RSP_2703)

162. ABC L-Alanyl-Glycine transporter
   ATP [cytosol] + H2O [cytosol] + L-Alanyl-Glycine [periplasm] => ADP [cytosol] + H [cytosol] + Orthophosphate [cytosol] + L-Alanyl-Glycine [cytosol]
   Genes: (RSP_0804 and RSP_0805 and RSP_0806 and RSP_0807) or (RSP_0803 and RSP_0805 and RSP_0806 and RSP_0807) or (RSP_1451 and RSP_1452 and RSP_1453 and RSP_1454) or (RSP_3524 and RSP_3523 and RSP_3522 and RSP_3520) or (RSP_3525 and RSP_3523 and RSP_3522 and RSP_3520) or (RSP_3248 and RSP_3249 and RSP_3250 and RSP_3251) or (RSP_3255 and RSP_3257 and RSP_3258 and RSP_3252) or (RSP_0704 and RSP_0703 and RSP_0702 and RSP_0701) or (RSP_3231 and RSP_3232 and RSP_3235 and RSP_3236) or (RSP_3231 and RSP_3232 and RSP_3235 and RSP_3235) or (RSP_2702 and RSP_2700 and RSP_2701 and RSP_2703)

163. ABC Glycyl-L-Aspartic Acid transporter
   ATP [cytosol] + H2O [cytosol] + Glycyl-L-Aspartic Acid [periplasm] => ADP [cytosol] + H [cytosol] + Orthophosphate [cytosol] + Glycyl-L-Aspartic Acid [cytosol]
   Genes: (RSP_0804 and RSP_0805 and RSP_0806 and RSP_0807) or (RSP_0803 and RSP_0805 and RSP_0806 and RSP_0807) or (RSP_1451 and RSP_1452 and RSP_1453 and RSP_1454) or (RSP_3524 and RSP_3523 and RSP_3522 and RSP_3520) or (RSP_3525 and RSP_3523 and RSP_3522 and RSP_3520) or (RSP_3248 and RSP_3249 and RSP_3250 and RSP_3251) or (RSP_3255 and RSP_3257 and RSP_3258 and RSP_3252) or (RSP_0704 and RSP_0703 and RSP_0702 and RSP_0701) or (RSP_3231 and RSP_3232 and RSP_3235 and RSP_3236) or (RSP_3231 and RSP_3232 and RSP_3235 and RSP_3235) or (RSP_2702 and RSP_2700 and RSP_2701 and RSP_2703)

164. ABC Succinamic Acid transporter
   ATP [cytosol] + H2O [cytosol] + Succinamic Acid [periplasm] => ADP [cytosol] + H [cytosol] + Orthophosphate [cytosol] + Succinamic Acid [cytosol]
   Genes: ?

165. ABC L-Alaninamide transporter
   ATP [cytosol] + H2O [cytosol] + L-Alaninamide [periplasm] => ADP [cytosol] + H [cytosol] + Orthophosphate [cytosol] + L-Alaninamide [cytosol]
   Genes: ?

166. Urate transport via proton symport
   Urate [periplasm] + H [periplasm] <=> Urate [cytosol] + H [cytosol]
   Genes: ?

167. Xanthosine transport via proton symport
   Xanthosine [periplasm] + H [periplasm] <=> Xanthosine [cytosol] + H [cytosol]
   Genes: ?

168. Guanosine transport via proton symport
   Guanosine [periplasm] + H [periplasm] <=> Guanosine [cytosol] + H [cytosol]
   Genes: ?

169. Cytidine transport via proton symport
   Cytidine [periplasm] + H [periplasm] <=> Cytidine [cytosol] + H [cytosol]
   Genes: ?

170. N-Acetyl-D-glucosamine transport via proton symport
   N-Acetyl-D-glucosamine [periplasm] + H [periplasm] <=> N-Acetyl-D-glucosamine [cytosol] + H [cytosol]
   Genes: ?

171. Agmatine transport via proton symport
   Agmatine [periplasm] + H [periplasm] <=> Agmatine [cytosol] + H [cytosol]
   Genes: ?

172. L-Citrulline transport via proton symport
   L-Citrulline [periplasm] + H [periplasm] <=> L-Citrulline [cytosol] + H [cytosol]
   Genes: ?

173. D-Glutamate transport via proton symport
   D-Glutamate [periplasm] + H [periplasm] <=> D-Glutamate [cytosol] + H [cytosol]
   Genes: ?

174. L-Tyrosine transport via proton symport
   L-Tyrosine [periplasm] + H [periplasm] <=> L-Tyrosine [cytosol] + H [cytosol]
   Genes: ?

175. ABC Met-Ala transporter
   ATP [cytosol] + H2O [cytosol] + Met-Ala [periplasm] => ADP [cytosol] + H [cytosol] + Orthophosphate [cytosol] + Met-Ala [cytosol]
   Genes: (RSP_0804 and RSP_0805 and RSP_0806 and RSP_0807) or (RSP_0803 and RSP_0805 and RSP_0806 and RSP_0807) or (RSP_1451 and RSP_1452 and RSP_1453 and RSP_1454) or (RSP_3524 and RSP_3523 and RSP_3522 and RSP_3520) or (RSP_3525 and RSP_3523 and RSP_3522 and RSP_3520) or (RSP_3248 and RSP_3249 and RSP_3250 and RSP_3251) or (RSP_3255 and RSP_3257 and RSP_3258 and RSP_3252) or (RSP_0704 and RSP_0703 and RSP_0702 and RSP_0701) or (RSP_3231 and RSP_3232 and RSP_3235 and RSP_3236) or (RSP_3231 and RSP_3232 and RSP_3235 and RSP_3235) or (RSP_2702 and RSP_2700 and RSP_2701 and RSP_2703)

176. ABC Gly-Met transporter
   ATP [cytosol] + H2O [cytosol] + Gly-Met [periplasm] => ADP [cytosol] + H [cytosol] + Orthophosphate [cytosol] + Gly-Met [cytosol]
   Genes: (RSP_0804 and RSP_0805 and RSP_0806 and RSP_0807) or (RSP_0803 and RSP_0805 and RSP_0806 and RSP_0807) or (RSP_1451 and RSP_1452 and RSP_1453 and RSP_1454) or (RSP_3524 and RSP_3523 and RSP_3522 and RSP_3520) or (RSP_3525 and RSP_3523 and RSP_3522 and RSP_3520) or (RSP_3248 and RSP_3249 and RSP_3250 and RSP_3251) or (RSP_3255 and RSP_3257 and RSP_3258 and RSP_3252) or (RSP_0704 and RSP_0703 and RSP_0702 and RSP_0701) or (RSP_3231 and RSP_3232 and RSP_3235 and RSP_3236) or (RSP_3231 and RSP_3232 and RSP_3235 and RSP_3235) or (RSP_2702 and RSP_2700 and RSP_2701 and RSP_2703)

177. ABC Gly-Glu transporter
   ATP [cytosol] + H2O [cytosol] + Gly-Glu [periplasm] => ADP [cytosol] + H [cytosol] + Orthophosphate [cytosol] + Gly-Glu [cytosol]
   Genes: (RSP_0804 and RSP_0805 and RSP_0806 and RSP_0807) or (RSP_0803 and RSP_0805 and RSP_0806 and RSP_0807) or (RSP_1451 and RSP_1452 and RSP_1453 and RSP_1454) or (RSP_3524 and RSP_3523 and RSP_3522 and RSP_3520) or (RSP_3525 and RSP_3523 and RSP_3522 and RSP_3520) or (RSP_3248 and RSP_3249 and RSP_3250 and RSP_3251) or (RSP_3255 and RSP_3257 and RSP_3258 and RSP_3252) or (RSP_0704 and RSP_0703 and RSP_0702 and RSP_0701) or (RSP_3231 and RSP_3232 and RSP_3235 and RSP_3236) or (RSP_3231 and RSP_3232 and RSP_3235 and RSP_3235) or (RSP_2702 and RSP_2700 and RSP_2701 and RSP_2703)

178. ABC Gly-Gln transporter
   ATP [cytosol] + H2O [cytosol] + Gly-Gln [periplasm] => ADP [cytosol] + H [cytosol] + Orthophosphate [cytosol] + Gly-Gln [cytosol]
   Genes: (RSP_0804 and RSP_0805 and RSP_0806 and RSP_0807) or (RSP_0803 and RSP_0805 and RSP_0806 and RSP_0807) or (RSP_1451 and RSP_1452 and RSP_1453 and RSP_1454) or (RSP_3524 and RSP_3523 and RSP_3522 and RSP_3520) or (RSP_3525 and RSP_3523 and RSP_3522 and RSP_3520) or (RSP_3248 and RSP_3249 and RSP_3250 and RSP_3251) or (RSP_3255 and RSP_3257 and RSP_3258 and RSP_3252) or (RSP_0704 and RSP_0703 and RSP_0702 and RSP_0701) or (RSP_3231 and RSP_3232 and RSP_3235 and RSP_3236) or (RSP_3231 and RSP_3232 and RSP_3235 and RSP_3235) or (RSP_2702 and RSP_2700 and RSP_2701 and RSP_2703)

179. ABC Gly-Asn transporter
   ATP [cytosol] + H2O [cytosol] + Gly-Asn [periplasm] => ADP [cytosol] + H [cytosol] + Orthophosphate [cytosol] + Gly-Asn [cytosol]
   Genes: (RSP_0804 and RSP_0805 and RSP_0806 and RSP_0807) or (RSP_0803 and RSP_0805 and RSP_0806 and RSP_0807) or (RSP_1451 and RSP_1452 and RSP_1453 and RSP_1454) or (RSP_3524 and RSP_3523 and RSP_3522 and RSP_3520) or (RSP_3525 and RSP_3523 and RSP_3522 and RSP_3520) or (RSP_3248 and RSP_3249 and RSP_3250 and RSP_3251) or (RSP_3255 and RSP_3257 and RSP_3258 and RSP_3252) or (RSP_0704 and RSP_0703 and RSP_0702 and RSP_0701) or (RSP_3231 and RSP_3232 and RSP_3235 and RSP_3236) or (RSP_3231 and RSP_3232 and RSP_3235 and RSP_3235) or (RSP_2702 and RSP_2700 and RSP_2701 and RSP_2703)

180. ABC Ala-Thr transporter
   ATP [cytosol] + H2O [cytosol] + Ala-Thr [periplasm] => ADP [cytosol] + H [cytosol] + Orthophosphate [cytosol] + Ala-Thr [cytosol]
   Genes: (RSP_0804 and RSP_0805 and RSP_0806 and RSP_0807) or (RSP_0803 and RSP_0805 and RSP_0806 and RSP_0807) or (RSP_1451 and RSP_1452 and RSP_1453 and RSP_1454) or (RSP_3524 and RSP_3523 and RSP_3522 and RSP_3520) or (RSP_3525 and RSP_3523 and RSP_3522 and RSP_3520) or (RSP_3248 and RSP_3249 and RSP_3250 and RSP_3251) or (RSP_3255 and RSP_3257 and RSP_3258 and RSP_3252) or (RSP_0704 and RSP_0703 and RSP_0702 and RSP_0701) or (RSP_3231 and RSP_3232 and RSP_3235 and RSP_3236) or (RSP_3231 and RSP_3232 and RSP_3235 and RSP_3235) or (RSP_2702 and RSP_2700 and RSP_2701 and RSP_2703)

181. ABC Ala-Leu transporter
   ATP [cytosol] + H2O [cytosol] + Ala-Leu [periplasm] => ADP [cytosol] + H [cytosol] + Orthophosphate [cytosol] + Ala-Leu [cytosol]
   Genes: (RSP_0804 and RSP_0805 and RSP_0806 and RSP_0807) or (RSP_0803 and RSP_0805 and RSP_0806 and RSP_0807) or (RSP_1451 and RSP_1452 and RSP_1453 and RSP_1454) or (RSP_3524 and RSP_3523 and RSP_3522 and RSP_3520) or (RSP_3525 and RSP_3523 and RSP_3522 and RSP_3520) or (RSP_3248 and RSP_3249 and RSP_3250 and RSP_3251) or (RSP_3255 and RSP_3257 and RSP_3258 and RSP_3252) or (RSP_0704 and RSP_0703 and RSP_0702 and RSP_0701) or (RSP_3231 and RSP_3232 and RSP_3235 and RSP_3236) or (RSP_3231 and RSP_3232 and RSP_3235 and RSP_3235) or (RSP_2702 and RSP_2700 and RSP_2701 and RSP_2703)

182. ABC Ala-His transporter
   ATP [cytosol] + H2O [cytosol] + Ala-His [periplasm] => ADP [cytosol] + H [cytosol] + Orthophosphate [cytosol] + Ala-His [cytosol]
   Genes: (RSP_0804 and RSP_0805 and RSP_0806 and RSP_0807) or (RSP_0803 and RSP_0805 and RSP_0806 and RSP_0807) or (RSP_1451 and RSP_1452 and RSP_1453 and RSP_1454) or (RSP_3524 and RSP_3523 and RSP_3522 and RSP_3520) or (RSP_3525 and RSP_3523 and RSP_3522 and RSP_3520) or (RSP_3248 and RSP_3249 and RSP_3250 and RSP_3251) or (RSP_3255 and RSP_3257 and RSP_3258 and RSP_3252) or (RSP_0704 and RSP_0703 and RSP_0702 and RSP_0701) or (RSP_3231 and RSP_3232 and RSP_3235 and RSP_3236) or (RSP_3231 and RSP_3232 and RSP_3235 and RSP_3235) or (RSP_2702 and RSP_2700 and RSP_2701 and RSP_2703)

183. ABC Ala-Glu transporter
   ATP [cytosol] + H2O [cytosol] + Ala-Glu [periplasm] => ADP [cytosol] + H [cytosol] + Orthophosphate [cytosol] + Ala-Glu [cytosol]
   Genes: (RSP_0804 and RSP_0805 and RSP_0806 and RSP_0807) or (RSP_0803 and RSP_0805 and RSP_0806 and RSP_0807) or (RSP_1451 and RSP_1452 and RSP_1453 and RSP_1454) or (RSP_3524 and RSP_3523 and RSP_3522 and RSP_3520) or (RSP_3525 and RSP_3523 and RSP_3522 and RSP_3520) or (RSP_3248 and RSP_3249 and RSP_3250 and RSP_3251) or (RSP_3255 and RSP_3257 and RSP_3258 and RSP_3252) or (RSP_0704 and RSP_0703 and RSP_0702 and RSP_0701) or (RSP_3231 and RSP_3232 and RSP_3235 and RSP_3236) or (RSP_3231 and RSP_3232 and RSP_3235 and RSP_3235) or (RSP_2702 and RSP_2700 and RSP_2701 and RSP_2703)

184. ABC Ala-Gln transporter
   ATP [cytosol] + H2O [cytosol] + Ala-Gln [periplasm] => ADP [cytosol] + H [cytosol] + Orthophosphate [cytosol] + Ala-Gln [cytosol]
   Genes: (RSP_0804 and RSP_0805 and RSP_0806 and RSP_0807) or (RSP_0803 and RSP_0805 and RSP_0806 and RSP_0807) or (RSP_1451 and RSP_1452 and RSP_1453 and RSP_1454) or (RSP_3524 and RSP_3523 and RSP_3522 and RSP_3520) or (RSP_3525 and RSP_3523 and RSP_3522 and RSP_3520) or (RSP_3248 and RSP_3249 and RSP_3250 and RSP_3251) or (RSP_3255 and RSP_3257 and RSP_3258 and RSP_3252) or (RSP_0704 and RSP_0703 and RSP_0702 and RSP_0701) or (RSP_3231 and RSP_3232 and RSP_3235 and RSP_3236) or (RSP_3231 and RSP_3232 and RSP_3235 and RSP_3235) or (RSP_2702 and RSP_2700 and RSP_2701 and RSP_2703)

185. ABC Ala-Asp transporter
   ATP [cytosol] + H2O [cytosol] + Ala-Asp [periplasm] => ADP [cytosol] + H [cytosol] + Orthophosphate [cytosol] + Ala-Asp [cytosol]
   Genes: (RSP_0804 and RSP_0805 and RSP_0806 and RSP_0807) or (RSP_0803 and RSP_0805 and RSP_0806 and RSP_0807) or (RSP_1451 and RSP_1452 and RSP_1453 and RSP_1454) or (RSP_3524 and RSP_3523 and RSP_3522 and RSP_3520) or (RSP_3525 and RSP_3523 and RSP_3522 and RSP_3520) or (RSP_3248 and RSP_3249 and RSP_3250 and RSP_3251) or (RSP_3255 and RSP_3257 and RSP_3258 and RSP_3252) or (RSP_0704 and RSP_0703 and RSP_0702 and RSP_0701) or (RSP_3231 and RSP_3232 and RSP_3235 and RSP_3236) or (RSP_3231 and RSP_3232 and RSP_3235 and RSP_3235) or (RSP_2702 and RSP_2700 and RSP_2701 and RSP_2703)

186. ABC D-lactamide transporter
   ATP [cytosol] + H2O [cytosol] + D-lactamide [periplasm] => ADP [cytosol] + H [cytosol] + Orthophosphate [cytosol] + D-lactamide [cytosol]
   Genes: ?

187. ABC L-lactamide transporter
   ATP [cytosol] + H2O [cytosol] + L-lactamide [periplasm] => ADP [cytosol] + H [cytosol] + Orthophosphate [cytosol] + L-lactamide [cytosol]
   Genes: ?

188. Allantoin transport via proton symport
   Allantoin [periplasm] + Sodium [periplasm] <=> Allantoin [cytosol] + Sodium [cytosol]
   Genes: RSP_3174

189. Histamine transport via proton symport
   Histamine [periplasm] + H [periplasm] <=> Histamine [cytosol] + H [cytosol]
   Genes: ?

190. D-Serine ABC transporter
   ATP [cytosol] + H2O [cytosol] + D-Serine [periplasm] => ADP [cytosol] + H [cytosol] + Orthophosphate [cytosol] + D-Serine [cytosol]
   Genes: RSP_1442 and RSP_1443 and RSP_1444 and RSP_1445

191. D-Lysine transport via proton symport
   D-Lysine [periplasm] + H [periplasm] <=> D-Lysine [cytosol] + H [cytosol]
   Genes: ?

192. D-Asparagine transport via proton symport
   D-Asparagine [periplasm] + H [periplasm] <=> D-Asparagine [cytosol] + H [cytosol]
   Genes: ?

193. Triphosphate transport via proton symport
   Triphosphate [periplasm] + H [periplasm] <=> Triphosphate [cytosol] + H [cytosol]
   Genes: ?

194. Diphosphate transport via proton symport
   Diphosphate [periplasm] + H [periplasm] <=> Diphosphate [cytosol] + H [cytosol]
   Genes: ?

195. Carbamoyl phosphate transport via proton symport
   Carbamoyl phosphate [periplasm] + H [periplasm] <=> Carbamoylphosphate [cytosol] + H [cytosol]
   Genes: ?

196. 2-Phospho-D-glycerate transport via proton symport
   2-Phospho-D-glycerate [periplasm] + H [periplasm] <=> 2-Phospho-D-glycerate [cytosol] + H [cytosol]
   Genes: ?

197. GMP transport via proton symport
   GMP [periplasm] + H [periplasm] <=> GMP [cytosol] + H [cytosol]
   Genes: ?

198. Phosphoenolpyruvate transport via proton symport
   Phosphoenolpyruvate [periplasm] + H [periplasm] <=> Phosphoenolpyruvate [cytosol] + H [cytosol]
   Genes: ?

199. mannose transport via PEP:Pyr PTS
   Phosphoenolpyruvate [cytosol] + D-Mannose [periplasm] => Pyruvate [cytosol] + D-Mannose6-phosphate [cytosol]
   Genes: RSP_1685

200. D-Mannose 6-phosphate transport via proton symport
   D-Mannose 6-phosphate [periplasm] + H [periplasm] <=> D-Mannose6-phosphate [cytosol] + H [cytosol]
   Genes: ?

201. D-Glucose 6-phosphate transport via proton symport
   D-Glucose 6-phosphate [periplasm] + H [periplasm] <=> D-Glucose6-phosphate [cytosol] + H [cytosol]
   Genes: ?

202. D-Glucosamine 6-phosphate transport via proton symport
   D-Glucosamine 6-phosphate [periplasm] + H [periplasm] <=> D-Glucosamine6-phosphate [cytosol] + H [cytosol]
   Genes: ?

203. CMP transport via proton symport
   CMP [periplasm] + H [periplasm] <=> CMP [cytosol] + H [cytosol]
   Genes: ?

204. O-Phospho-L-serine transport via proton symport
   O-Phospho-L-serine [periplasm] + H [periplasm] <=> O-Phospho-L-serine [cytosol] + H [cytosol]
   Genes: ?

205. UMP transport via proton symport
   UMP [periplasm] + H [periplasm] <=> UMP [cytosol] + H [cytosol]
   Genes: ?

206. dTMP transport via proton symport
   dTMP [periplasm] + H [periplasm] <=> dTMP [cytosol] + H [cytosol]
   Genes: ?

207. Trimetaphosphate transport via proton symport
   Trimetaphosphate [periplasm] + H [periplasm] <=> Trimetaphosphate [cytosol] + H [cytosol]
   Genes: ?

208. Glycerol 2-phosphate transport via proton symport
   Glycerol 2-phosphate [periplasm] + H [periplasm] <=> Glycerol 2-phosphate [cytosol] + H [cytosol]
   Genes: ?

209. 2-Phosphoglycolate transport via proton symport
   2-Phosphoglycolate [periplasm] + H [periplasm] <=> 2-Phosphoglycolate [cytosol] + H [cytosol]
   Genes: ?

210. 6-Phospho-D-gluconate transport via proton symport
   6-Phospho-D-gluconate [periplasm] + H [periplasm] <=> 6-Phospho-D-gluconate [cytosol] + H [cytosol]
   Genes: ?

211. 3',5'-Cyclic CMP transport via proton symport
   3',5'-Cyclic CMP [periplasm] + H [periplasm] <=> 3',5'-Cyclic CMP [cytosol] + H [cytosol]
   Genes: ?

212. L-Arginine phosphate transport via proton symport
   L-Arginine phosphate [periplasm] + H [periplasm] <=> L-Arginine phosphate [cytosol] + H [cytosol]
   Genes: ?

213. D-O-Phosphoserine transport via proton symport
   D-O-Phosphoserine [periplasm] + H [periplasm] <=> D-O-Phosphoserine [cytosol] + H [cytosol]
   Genes: ?

214. Phosphotyrosine transport via proton symport
   Phosphotyrosine [periplasm] + H [periplasm] <=> Phosphotyrosine [cytosol] + H [cytosol]
   Genes: ?

215. Phosphocreatine transport via proton symport
   Phosphocreatine [periplasm] + H [periplasm] <=> Phosphocreatine [cytosol] + H [cytosol]
   Genes: ?

216. Ethanolamine phosphate transport via proton symport
   Ethanolamine phosphate [periplasm] + H [periplasm] <=> Ethanolamine phosphate [cytosol] + H [cytosol]
   Genes: ?

217. Sulfur transport via proton symport
   Sulfur [periplasm] + H [periplasm] <=> Sulfur [cytosol] + H [cytosol]
   Genes: ?

218. D-Cysteine transport via proton symport
   D-Cysteine [periplasm] + H [periplasm] <=> D-Cysteine [cytosol] + H [cytosol]
   Genes: ?

219. Tetrathionate transport via proton symport
   Tetrathionate [periplasm] + H [periplasm] <=> Tetrathionate [cytosol] + H [cytosol]
   Genes: ?

220. 2-Deoxy-D-glucose 6-phosphate transport via proton symport
   2-Deoxy-D-glucose 6-phosphate [periplasm] + H [periplasm] <=> 2-Deoxy-D-glucose 6-phosphate [cytosol] + H [cytosol]
   Genes: ?

221. 2-Deoxy-D-glucose transport via proton symport
   2-Deoxy-D-glucose [periplasm] + H [periplasm] <=> 2-Deoxy-D-glucose [cytosol] + H [cytosol]
   Genes: ?

222. 3-Hydroxypropanoate transport via proton symport
   3-Hydroxypropanoate [periplasm] + H [periplasm] <=> 3-Hydroxypropanoate [cytosol] + H [cytosol]
   Genes: ?

223. Glycogen transport
   Glycogen [periplasm] + H [periplasm] <=> Glycogen [cytosol] + H [cytosol]
   Genes: ?

224. Creatine transport via proton symport
   Creatine [periplasm] + H [periplasm] <=> Creatine [cytosol] + H [cytosol]
   Genes: ?

225. Phosphonoacetate transport via proton symport
   Phosphonoacetate [periplasm] + H [periplasm] <=> Phosphonoacetate [cytosol] + H [cytosol]
   Genes: ?

226. L-Threonine O-3-phosphate transport via proton symport
   L-Threonine O-3-phosphate [periplasm] + H [periplasm] <=> L-Threonine O-3-phosphate [cytosol] + H [cytosol]
   Genes: ?

227. L-Cystathionine transport via proton symport
   L-Cystathionine [periplasm] + H [periplasm] <=> L-Cystathionine [cytosol] + H [cytosol]
   Genes: ?

228. D-Methionine ABC transporter
   ATP [cytosol] + H2O [cytosol] + D-Methionine [periplasm] => ADP [cytosol] + H [cytosol] + Orthophosphate [cytosol] + D-Methionine [cytosol]
   Genes: ?

229. Hypotaurine transport via proton symport
   Hypotaurine [periplasm] + H [periplasm] <=> Hypotaurine [cytosol] + H [cytosol]
   Genes: ?

230. D-Galactarate transport via proton symport
   D-Galactarate [periplasm] + H [periplasm] <=> D-Galactarate [cytosol] + H [cytosol]
   Genes: ?

231. Methyl D-lactate ABC transporter
   ATP [cytosol] + H2O [cytosol] + Methyl D-lactate [periplasm] => ADP [cytosol] + H [cytosol] + Orthophosphate [cytosol] + Methyl D-lactate [cytosol]
   Genes: RSP_0342 and RSP_0343 and RSP_0344 and RSP_0345